2702.96 (emmamglass/Gardnerella_Pangenome): Glycine, serine and threonine metabolism
Organism: Gardnerella vaginalis
19 reactions and 19 genes.
The model file names no subsystems; reactions are grouped by the subsystem or pathway that their identifiers have in BiGG, VMH, KEGG or MetaCyc, so a group may be only a fragment of its pathway.
Identifiers like lsz:JCM16776_0238 are KEGG genes, often of other species, which seem to stand in for this genome's matching genes.

- L-Allothreonine ⇌ Glycine + Acetaldehyde in the cytosol. Rxn0-5234.M.Chlamyexp.L-Allo-Threonine (EC 4.1.2.48, 4.1.2.49, 4.1.2.5), encoded by lsz:JCM16776_0238.
- L-Threonine ⇌ Glycine + Acetaldehyde in the cytosol. Threonine Aldolase (EC 4.1.2.5), encoded by lsz:JCM16776_0238.
- L-Serine + Tetrahydrofolate ⇌ H2O + Glycine + 5-10-Methylenetetrahydrofolate in the cytosol. 5,10-Methylenetetrahydrofolate:glycine hydroxymethyltransferase (EC 2.1.2.1), encoded by actt:DDD63_04455.
- NAD + 3-Phosphoglycerate ⇌ 3-Phosphonooxypyruvate + NADH + H+ in the cytosol. Phosphoglycerate Dehydrogenase (EC 1.1.1.95), encoded by bbre:B12L_1214.
- phosphoserine + 2-Oxoglutarate ⇌ L-Glutamate + 3-Phosphonooxypyruvate in the cytosol. 3Php Transaminase (EC 2.6.1.52), encoded by bde:BDP_0522.
- L-Aspartate4-semialdehyde + L-Glutamate ⇌ L-2,4-Diaminobutyrate + 2-Oxoglutarate in the cytosol. L-2,4-diaminobutyrate:2-oxoglutarate 4-aminotransferase (EC 2.6.1.-, 2.6.1.76), encoded by mmob:F6R98_00885.
- Creatine + H2O → Urea + Sarcosine in the cytosol. Creatine amidinohydrolase (EC 3.5.3.3), encoded by mamo:A6B35_32655.
- ATP + L-Aspartate ⇌ 4-Phospho-L-aspartate + ADP in the cytosol. Aspartate Kinase (EC 2.7.2.4), encoded by bbrj:B7017_0163 or blo:BL0493.
- NADPH + H+ + 4-Phospho-L-aspartate ⇌ NADP + Phosphate + L-Aspartate4-semialdehyde in the cytosol. Aspartate-Semialdehyde Dehydrogenase (EC 1.2.1.11), encoded by kci:CKCE_0405 or bcho:BcFMB_03410.
- NAD + L-Homoserine ⇌ NADH + H+ + L-Aspartate4-semialdehyde in the cytosol. Homoserine Dehydrogenase (EC 1.1.1.3), encoded by bii:BINDI_1177.
- NADP + L-Homoserine ⇌ NADPH + H+ + L-Aspartate4-semialdehyde in the cytosol. Homoserine Dehydrogenase (EC 1.1.1.3), encoded by bii:BINDI_1177.
- L-Homoserine + ATP → O-Phospho-L-homoserine + ADP + H+ in the cytosol. ATP:L-homoserine O-phosphotransferase (EC 2.7.1.39), encoded by bad:BAD_1415.
- H2O + O-Phospho-L-homoserine → Phosphate + L-Threonine in the cytosol. O-Phospho-L-homoserine phospho-lyase (adding water) (EC 4.2.3.1, 4.2.99.2), encoded by btp:D805_1740.
- L-Threonine → NH3 + 2-Oxobutyrate in the cytosol. L-serine dehydratase (EC 4.3.1.19), encoded by bcor:BCOR_0132.
- Dihydrolipolprotein + NAD ⇌ Lipoylprotein + NADH + H+ in the cytosol. dihydrolipoylprotein:NAD+ oxidoreductase (EC 1.8.1.4), encoded by sij:SCIP_0493.
- NAD + Glycerate ⇌ Hydroxypyruvate + NADH + H+ in the cytosol. D-Glycerate Dehydrogenase (EC 1.1.1.26, 1.1.1.29, 1.1.1.81), encoded by hrr:HZS55_10680.
- H2O + phosphoserine → Phosphate + L-Serine in the cytosol. L-O-Phosphoserine phosphohydrolase (EC 3.1.3.3), encoded by caer:CSV91_09310.
- L-Serine + Indoleglycerol phosphate ⇌ H2O + L-Tryptophan + Glyceraldehyde3-phosphate in the cytosol. Tryptophan Synthase (EC 4.2.1.20), encoded by soi:I872_07460 or rgn:RGna_10060.
- L-Serine → NH3 + Pyruvate in the cytosol. L-Serine Ammonia-Lyase (EC 4.2.1.13, 4.3.1.17, 4.3.1.19), encoded by bcor:BCOR_0132.